AGORA2 Mycobacterium avium subsp paratuberculosis S5: Vitamin B12 metabolism
Organism: Mycobacterium avium subsp paratuberculosis S5
32 reactions and 23 genes.
Reactions are grouped by the subsystem they have in other AGORA2 strains.

1. Cobinamide adenyltransferase, EC 2.5.1.17
   ATP + Cobinamide + H+ <-> Adenosyl cobinamide + triphosphate(5-)  (cytoplasm)
   Genes: D522_RS15445

2. Adenosyl cobinamide kinase, EC 2.7.1.156
   Adenosyl cobinamide + ATP -> Adenosyl cobinamide phosphate + ADP + H+  (cytoplasm)
   Genes: D522_RS11305

3. Adenosyl cobinamide phosphate guanyltransferase, EC 2.7.1.156
   Adenosyl cobinamide phosphate + GTP + H+ -> Adenosine-GDP-cobinamide + Diphosphate  (cytoplasm)
   Genes: 1247747.5.2435_35.peg

4. Adenosylcobalamin 5-phosphate synthase, EC 3.1.3.73
   Adenosine-GDP-cobinamide + N1-(alpha-D-ribosyl)-5,6-dimethylbenzimidazole -> Adenosylcobalamin + GMP + H+  (cytoplasm)
   Genes: 1247747.5.2437_37.peg

5. Adenosyl cobinamide kinase (GTP), EC 2.7.1.156
   Adenosyl cobinamide + GTP -> Adenosyl cobinamide phosphate + GDP + H+  (cytoplasm)
   Genes: D522_RS11305

6. precorrin-3B C17-methyltransferase, EC 2.1.1.131
   S-Adenosyl-L-methionine + cobalt-precorrin 3 -> S-Adenosyl-L-homocysteine + cobalt-precorrin 4  (cytoplasm)
   Genes: 1247747.5.2289_9.peg

7. S adenosyl L methionine precorrin 1 C methyltransferase
   S-Adenosyl-L-methionine + Precorrin 1 <-> S-Adenosyl-L-homocysteine + dihydrosirohydrochlorin  (cytoplasm)
   Genes: D522_RS15435 or D522_RS20960

8. S adenosyl L methionine uroporphyrinogen III C methyltransferase
   S-Adenosyl-L-methionine + Uroporphyrinogen III <-> S-Adenosyl-L-homocysteine + H+ + Precorrin 1  (cytoplasm)
   Genes: D522_RS15435 or D522_RS20960

9. precorrin-2 C20-methyltransferase, EC 2.1.1.130
   S-Adenosyl-L-methionine + dihydrosirohydrochlorin -> S-Adenosyl-L-homocysteine + H+ + Precorrin 3 A  (cytoplasm)
   Genes: 1247747.5.2289_9.peg

10. Cobalamin biosynthesis protein CobG, EC 1.14.13.83
   H+ + 0.5 O2 + Precorrin 3 A -> Precorrin 3B  (cytoplasm)
   Genes: 1247747.5.2287_40.peg

11. precorrin-3B C17-methyltransferase, EC 2.1.1.131
   S-Adenosyl-L-methionine + Precorrin 3B -> S-Adenosyl-L-homocysteine + 3 H+ + Precorrin 4  (cytoplasm)
   Genes: 1247747.5.2289_9.peg

12. precorrin-4 C11-methyltransferase, EC 2.1.1.133
   S-Adenosyl-L-methionine + Precorrin 4 -> S-Adenosyl-L-homocysteine + H+ + Precorrin 5  (cytoplasm)
   Genes: 1247747.5.2293.peg

13. Precorrin 5 <=> Precorrin 6X, EC 2.1.1.152
   S-Adenosyl-L-methionine + H2O + Precorrin 5 -> Acetate + S-Adenosyl-L-homocysteine + H+ + Precorrin 6A  (cytoplasm)
   Genes: 1247747.5.1247.peg

14. precorrin-6A reductase, EC 1.3.1.54
   H+ + NADPH + Precorrin 6A -> NADP+ + Precorrin 6B  (cytoplasm)
   Genes: 1247747.5.2292_15.peg

15. precorrin-6Y C5,15-methyltransferase (decarboxylating), EC 2.1.1.132
   2 S-Adenosyl-L-methionine + Precorrin 6B -> 2 S-Adenosyl-L-homocysteine + CO2 + 2 H+ + Precorrin 8  (cytoplasm)
   Genes: 1247747.5.2294_21_17.peg

16. precorrin-8X methylmutase, EC 5.4.1.2
   H+ + Precorrin 8 -> Hydrogenobyrinate  (cytoplasm)
   Genes: 1247747.5.2288_24.peg

17. Hydrogenobyrinate  <=> Hydrogenobyrinate a,c diamide, EC 6.3.5.9, 6.3.5.11
   2 ATP + 2 L-glutamine + H2O + Hydrogenobyrinate -> 2 ADP + 2 L-glutamate + H+ + Hydrogenobyrinate a,c diamide + Diphosphate  (cytoplasm)
   Genes: 1247747.5.3300_27.peg

18. cobaltochelatase, EC 6.6.1.2
   ATP + Co2+ + H2O + Hydrogenobyrinate a,c diamide -> ADP + Cob(II)yrinate a,c diamide + 3 H+ + phosphate  (cytoplasm)
   Genes: 1247747.5.3302_48_47.peg or 1247747.5.3302_48_47.peg

19. cob(II)yrinic acid a,c-diamide reductase, EC 1.16.8.1
   2 Cob(II)yrinate a,c diamide + NADH -> 2 Cob(I)yrinate a,c diamide + H+ + NAD+  (cytoplasm)
   Genes: D522_RS19860

20. cob(I)yrinic acid a,c-diamide adenosyltransferase, EC 2.5.1.17
   ATP + Cob(I)yrinate a,c diamide + H+ -> Adenosyl cobyrinate diamide + triphosphate(5-)  (cytoplasm)
   Genes: 1247747.5.3301_29.peg or 1247747.5.913_31.peg

21. adenosylcobyric acid synthase (glutamine-hydrolysing), EC 6.3.5.10
   Adenosyl cobyrinate diamide + 4 ATP + 4 L-glutamine + 4 H2O -> adenosyl-cobyric acid + 4 ADP + 4 L-glutamate + 4 H+ + 4 phosphate  (cytoplasm)
   Genes: 1247747.5.3317.peg

22. adenosylcobinamide-phosphate synthase, EC 6.3.1.10
   adenosyl-cobyric acid + D-1-Aminopropan-2-ol O-phosphate + ATP -> Adenosyl cobinamide phosphate + ADP + H+ + phosphate  (cytoplasm)
   Genes: 1247747.5.2481_33.peg

23. sirohydrochlorin dehydrogenase (NAD), EC 1.3.1.76, 2.1.1.107
   dihydrosirohydrochlorin + NAD+ -> H+ + NADH + sirohydrochlorin  (cytoplasm)
   Genes: 1247747.5.3299_1_2.peg or 1247747.5.3299_1_2.peg or 1247747.5.4477_2.peg

24. sirohydrochlorin ferrochelatase, EC 2.1.1.107, 1.3.1.76, 4.99.1.4
   Fe2+ + sirohydrochlorin -> 3 H+ + Siroheme  (cytoplasm)

25. precorrin-6A reductase, EC 1.3.1.54
   cobalt-precorrin 6 + H+ + NADPH -> cobalt-dihydro-precorrin 6 + NADP+  (cytoplasm)
   Genes: 1247747.5.2292_15.peg

26. precorrin-6Y C5,15-methyltransferase (decarboxylating), EC 2.1.1.132
   2 S-Adenosyl-L-methionine + cobalt-dihydro-precorrin 6 -> 2 S-Adenosyl-L-homocysteine + CO2 + cobalt-precorrin 8 + H+  (cytoplasm)
   Genes: 1247747.5.2294_21_17.peg

27. precorrin-8X methylmutase, EC 5.4.1.2
   cobalt-precorrin 8 <-> Cobyrinate  (cytoplasm)
   Genes: 1247747.5.2288_24.peg

28. Cob(II)yrinate a,c-diamide synthase (glutamine-hydrolysing), EC 6.3.1.-
   2 ATP + Cobyrinate + 2 L-glutamine + H2O -> 2 ADP + Cob(II)yrinate a,c diamide + 2 L-glutamate + H+ + Diphosphate  (cytoplasm)
   Genes: 1247747.5.3300_27.peg

29. Oxygen Independent coproporphyrinogen-III oxidase, EC 1.3.99.22
   2 S-Adenosyl-L-methionine + Coproporphyrinogen III -> 2 CO2 + 2 5-Deoxyadenosine + 2 L-methionine + Protoporphyrinogen IX  (cytoplasm)

30. protoporphyrinogen oxidase (anaerobic), EC 1.3.3.4
   3 Fumarate + Protoporphyrinogen IX -> Protoporphyrin + 3 Succinate  (cytoplasm)

31. alpha-ribazole 5-phosphate phosphatase, EC 3.1.3.-
   N1-(5-Phospho-alpha-D-ribosyl)-5,6-dimethylbenzimidazole + H2O -> phosphate + N1-(alpha-D-ribosyl)-5,6-dimethylbenzimidazole  (cytoplasm)

32. threonine-phosphate decarboxylase, EC 4.1.1.81
   H+ + L-Threonine O-3-phosphate -> D-1-Aminopropan-2-ol O-phosphate + CO2  (cytoplasm)
   Genes: 1247747.5.2477.peg